Fructose and mannose metabolism in Owenweeksia hongkongensis DSM 17368
Subsystem of KBase model GCF_000236705.1, a genome-scale metabolic model of Owenweeksia hongkongensis DSM 17368. It holds 4 reactions and 4 genes.
The model file names no subsystems; reactions are grouped by the subsystem or pathway that their identifiers have in BiGG, VMH, KEGG or MetaCyc, so a group may be only a fragment of its pathway.

1. L-Rhamnose ketol-isomerase, EC 5.3.1.14
   L-Rhamnose <=> L-Rhamnulose  (cytosol)
   Genes: OWEHO_RS10025
   KEGG R02437

2. L-Rhamnulose-1-phosphate lactaldehyde-lyase, EC 4.1.2.19
   L-Rhamnulose 1-phosphate <=> Glycerone-phosphate + L-Lactaldehyde  (cytosol)
   Genes: OWEHO_RS10020
   KEGG R02263

3. D-Mannose 6-phosphate 1,6-phosphomutase, EC 5.4.2.8
   D-mannose-6-phosphate <=> D-Mannose1-phosphate  (cytosol)
   Genes: OWEHO_RS05940
   KEGG R01818

4. GDP:D-mannose-1-phosphate guanylyltransferase, EC 2.7.7.22
   GDP + D-Mannose1-phosphate <=> Phosphate + GDP-mannose  (cytosol)
   Genes: OWEHO_RS17520
   KEGG R00883

Genes: OWEHO_RS17520, OWEHO_RS10025, OWEHO_RS10020, OWEHO_RS05940